Pathway: Ether lipid metabolism - Yersinia pestis KIM10+ (biovar Mediaevalis)
KEGG pathway ypk00565
Organism: Yersinia pestis KIM10+ (biovar Mediaevalis) (Prokaryotes > Bacteria > Enterobacteria > Yersinia)
Genes are placed on KEGG's reference pathway by orthology. The organism may not use every step.
Class: Metabolism > Lipid metabolism

Reactions
  O-1-Alk-1-enyl-2-acyl-sn-glycero-3-phosphoethanolamine => 1-(1-Alkenyl)-sn-glycero-3-phosphoethanolamine. O-1-Alk-1-enyl-2-acyl-sn-glycero-3-phosphoethanolamine + H2O <=> 1-(1-Alkenyl)-sn-glycero-3-phosphoethanolamine + Carboxylate (R07379, EC 3.1.1.4). Catalysed by phospholipase A1/A2: pldA (y0396).
  1-Radyl-2-acyl-sn-glycero-3-phosphocholine => 1-Organyl-2-lyso-sn-glycero-3-phosphocholine. 1-Radyl-2-acyl-sn-glycero-3-phosphocholine + H2O <=> 1-Organyl-2-lyso-sn-glycero-3-phosphocholine + Carboxylate (R07387, EC 3.1.1.4). Catalysed by phospholipase A1/A2: pldA.
